Core_model_1_0_0_alpha (Subasree514/Flux_Simulations): RS interactome
Organism: an organism or community that the file does not name
12 reactions.

- Peroxynitrite + CARBON-DIOXIDE -> Nitrosoperoxycarbonate in the cytoplasm. Peroxynitrite:co2, no gene assigned.
- H2CO3 + Hydroxyl Radical -> Carbonate anion radical + H2O in the cytoplasm. oh_rad:hco3, no gene assigned.
- co3 + Hydroxyl Radical -> Carbonate anion radical + Hydroxide Ion in the cytoplasm. co3:oh_rad, no gene assigned.
- Peroxynitrite -> SUPER-OXIDE + Nitric oxide in the mitochondrion. no:o2s formation,Mitochondrial, no gene assigned.
- Peroxynitrite <-> Nitric oxide anion + OXYGEN-MOLECULE in the mitochondrion. no- formation,Mitochondrial, no gene assigned.
- H+ + Peroxynitrite -> Nitrogen Dioxide Radical + Hydroxyl Radical in the mitochondrion. no2_rad formation,Mitochondrial, no gene assigned.
- Nitric oxide + SUPER-OXIDE -> Peroxynitrite in the peroxisome. o2s:no,Peroxisomal, no gene assigned.
- Nitric oxide + SUPER-OXIDE -> Peroxynitrite in the plastid. no:o2s,Chloroplastic, no gene assigned.
- Chloride + Hydroxyl Radical -> Chlorine radical + Hydroxide Ion in the cytoplasm. cl:oh_rad, no gene assigned.
- Nitrite + Hydroxyl Radical -> Nitrogen Dioxide Radical + Hydroxide Ion in the cytoplasm. no2:oh_rad, no gene assigned.
- Nitrogen Dioxide Radical + SUPER-OXIDE -> Peroxynitrate in the cytoplasm. Peroxynitrate formation, no gene assigned.
- Nitric Oxide + Hydroxyl Radical -> HNO2 in the cytoplasm. hno2 formation, no gene assigned.